Primary bile acid biosynthesis in Lacticaseibacillus rhamnosus GG
Subsystem of Lactobacillus rhamnosus GG ATCC 53103 (Tjmoutinho/Lactobacillus), a genome-scale metabolic model of Lacticaseibacillus rhamnosus GG. It holds 6 reactions and 2 genes.
The model file names no subsystems; reactions are grouped by the subsystem or pathway that their identifiers have in BiGG, VMH, KEGG or MetaCyc, so a group may be only a fragment of its pathway.

- H2O + Taurochenodeoxycholate <-> Taurine + Chenodiol in the cytosol. chenodeoxycholoyltaurine amidohydrolase (EC 3.5.1.24, 3.5.1.74), encoded by 568703_._30_._peg_._1068.
- H2O + Taurocholate <-> Taurine + Cholate in the cytosol. Taurocholate amidohydrolase (EC 3.5.1.24), encoded by 568703_._30_._peg_._1068.
- H2O + Glycocholate <-> Glycine + Cholate in the cytosol. Glycocholate amidohydrolase (EC 3.5.1.24), encoded by 568703_._30_._peg_._1068.
- H2O + Glycochenodeoxycholate <-> Glycine + Chenodiol in the cytosol. Glycochenodeoxycholate amidohydrolase (EC 3.5.1.24), encoded by 568703_._30_._peg_._1068.
- Propionyl-CoA + Choloyl-CoA <-> CoA + 3alpha,7alpha,12alpha-Trihydroxy-5beta-24-oxocholestanoyl-CoA in the cytosol. 3alpha,7alpha,12alpha-trihydroxy-5beta-cholanoyl-CoA:propanoyl-CoA C-acyltransferase (EC 2.3.1.176), encoded by 568703_._30_._peg_._43.
- Propionyl-CoA + Chenodeoxycholoyl-CoA <-> CoA + 3alpha,7alpha-Dihydroxy-5beta-24-oxocholestanoyl-CoA in the cytosol. Propanoyl-CoA:acetyl-CoA C-acyltransferase (EC 2.3.1.176), encoded by 568703_._30_._peg_._43.

Genes: 568703_._30_._peg_._1068, 568703_._30_._peg_._43